Lactobacillus salivarius strain LMG 14477 (Tjmoutinho/Lactobacillus): Valine, leucine and isoleucine degradation
Organism: Ligilactobacillus salivarius
6 reactions and 2 genes.
The model file names no subsystems; reactions are grouped by the subsystem or pathway that their identifiers have in BiGG, VMH, KEGG or MetaCyc, so a group may be only a fragment of its pathway.

1. (2S,3S)-3-hydroxy-2-methylbutanoyl-CoA:NAD+ oxidoreductase, EC 1.1.1.178, 1.1.1.35
   NAD + 2-methyl-3-hydroxy-butyryl-CoA <-> NADH + H+ + 2-Methylacetoacetyl-CoA  (cytosol)
   Genes: 1624__SBML_DOTESBML_DOT__peg_._2100 or 1624__SBML_DOTESBML_DOT__peg_._2100

2. L-Isoleucine:2-oxoglutarate aminotransferase, EC 2.6.1.42
   2-Oxoglutarate + L-Isoleucine <-> L-Glutamate + 3MOP  (cytosol)
   Genes: 1624__SBML_DOTESBML_DOT__peg_._927

3. L-Valine:2-oxoglutarate aminotransferase, EC 2.6.1.42, 2.6.1.6
   2-Oxoglutarate + L-Valine <-> L-Glutamate + 3-Methyl-2-oxobutanoate  (cytosol)
   Genes: 1624__SBML_DOTESBML_DOT__peg_._927

4. L-Leucine:2-oxoglutarate aminotransferase, EC 2.6.1.42, 2.6.1.6, 2.6.1.67
   2-Oxoglutarate + L-Leucine <-> L-Glutamate + 4MOP  (cytosol)
   Genes: 1624__SBML_DOTESBML_DOT__peg_._927

5. (2S,3S)-3-Hydroxy-2-methylbutanoyl-CoA hydro-liase, EC 4.2.1.17
   2-methyl-3-hydroxy-butyryl-CoA -> H2O + Tiglyl-CoA  (cytosol)

6. acetyl-CoA:propanoyl-CoA 2-C-acetyltransferase, EC 2.3.1.16, 2.3.1.9
   Acetyl-CoA + Propionyl-CoA -> CoA + 2-Methylacetoacetyl-CoA  (cytosol)